SRR9220660.asm1 (Gibbons-Lab/2021_microbiome_course_data): Reactions with no subsystem
Organism: an organism or community that the file does not name
55 reactions and 49 genes.

- NADH + Phenylacetaldehyde <=> NAD+ + Phenylethyl alcohol in the cytosol. Aryl alcohol dehydrogenase, encoded by k141_545_18.
- Decanoyl-CoA (n-C10:0CoA) + NAD+ => Trans-Dec-2-enoyl-CoA + H+ + NADH in the cytosol. Acyl-CoA dehydrogenase (decanoyl-CoA) (EC 1.3.99.3), encoded by k141_979_6.
- Dodecanoyl-CoA (n-C12:0CoA) + NAD+ => Trans-Dodec-2-enoyl-CoA + H+ + NADH in the cytosol. Acyl-CoA dehydrogenase (dodecanoyl-CoA), encoded by k141_979_6.
- Citrate <=> Cis-Aconitate + H2O in the cytosol. Aconitase I, encoded by k141_761_265.
- Cis-Aconitate + H2O <=> Isocitrate in the cytosol. Aconitase II, encoded by k141_761_265.
- 3'-Phosphoadenylylselenate + Reduced thioredoxin => 2 H+ + Adenosine 3',5'-bisphosphate + Selenite + Oxidized thioredoxin in the cytosol. Phosphoadenylyl selenate reductase  thioredoxin, encoded by k141_110_6 or k141_391_14 or k141_839_66.
- 5-amino-1-(5-phospho-D-ribosyl)imidazole + ATP + CO2 + H2O => 5-Carboxyamino-1-(5-phospho-D-ribosyl)imidazole + ADP + 2 H+ + Phosphate in the cytosol. Phosphoribosylaminoimidazole carboxylase, encoded by k141_470_11.
- 5-Carboxyamino-1-(5-phospho-D-ribosyl)imidazole => 5-amino-1-(5-phospho-D-ribosyl)imidazole-4-carboxylate in the cytosol. Phosphoribosylaminoimidazole carboxymutase, encoded by k141_470_12.
- Chorismate + Ammonia => Anthranilate + H2O + Pyruvate in the cytosol. Anthranilate synthase (NH3), encoded by k141_250_191 and k141_93_84.
- 2 H+ + Pyruvate + Thiamine diphosphate => 2-(alpha-Hydroxyethyl)thiamine diphosphate + CO2 in the cytosol. Pyruvate acetaldehydetransferase (decarboxylating), encoded by k141_700_116 and k141_761_228 and k141_839_77.
- 2-(alpha-Hydroxyethyl)thiamine diphosphate + 2-Oxobutanoate => (S)-2-Aceto-2-hydroxybutanoate + H+ + Thiamine diphosphate in the cytosol. 2-aceto-2-hydroxybutanoate synthase, encoded by k141_700_116 and k141_761_228 and k141_839_77.
- 2-(alpha-Hydroxyethyl)thiamine diphosphate <=> Acetaldehyde + Thiamine diphosphate in the cytosol. PDC, no gene assigned.
- 0.000223 10-Formyltetrahydrofolate + 0.513689 L-Alanine + 0.000223 S-Adenosyl-L-methionine + 0.295792 L-Arginine + 0.241055 L-Asparagine + 0.241055 L-Aspartate + 54.1248 ATP + 0.005205 Calcium + 0.005205 Chloride + 0.000576 CoA + 0.0001 Co2+ + 0.133508 CTP + 0.000709 Copper + 0.09158 L-Cysteine + 0.026166 DATP + 0.027017 DCTP + 0.027017 DGTP + 0.026166 DTTP + 0.000223 FAD + 0.006715 Fe2+ + 0.007808 Iron (Fe3+) + 0.26316 L-Glutamine + 0.26316 L-Glutamate + 0.612638 Glycine + 0.215096 GTP + 48.6015 H2O + 0.094738 L-Histidine + 0.290529 L-Isoleucine + 0.195193 Potassium + 0.450531 L-Leucine + 0.343161 L-Lysine + 0.153686 L-Methionine + 0.008675 Magnesium + 0.000223 5,10-Methylenetetrahydrofolate + 0.000691 Manganese + 0.0001 Menaquinol 8 + 0.001831 NAD+ + 0.000447 NADP+ + 0.185265 L-Phenylalanine + 0.221055 L-Proline + 0.000223 Pyridoxal 5'-phosphate + 0.000223 Riboflavin C17H20N4O6 + 0.215792 L-Serine + 0.004338 Sulfate + 0.000223 5,6,7,8-Tetrahydrofolate + 0.000223 Thiamine diphosphate + 0.253687 L-Threonine + 0.056843 L-Tryptophan + 0.137896 L-Tyrosine + 0.1 Undecaprenyl-diphospho-N-acetylmuramoyl-(N-acetylglucosamine)-L-ala-D-glu-meso-2,6-diaminopimeloyl-D-ala-D-ala + 0.144104 UTP + 0.423162 L-Valine + 0.000341 Zinc => 53.95 ADP + 53.95 H+ + 53.9457 Phosphate + 0.773903 Diphosphate in the cytosol. Biomass reaction, no gene assigned.
- 2-(alpha-Hydroxyethyl)thiamine diphosphate + Pyruvate => (S)-2-Acetolactate + H+ + Thiamine diphosphate in the cytosol. Acetolactate synthase, encoded by k141_700_116 and k141_761_228 and k141_839_77.
- 2 H+ + NADH + Ammonia + Pyruvate => L-Alanine + H2O + NAD+ in the cytosol. L-alanine dehydrogenase, encoded by k141_74_10.
- L-Asparagine + H2O => L-Aspartate + H+ + Ammonia in the cytosol. L-asparaginase, encoded by k141_610_27.
- L-Aspartate + H2O + O2 => Hydrogen peroxide + H+ + Ammonia + Oxaloacetate in the cytosol. L-aspartate oxidase (deaminating; oxaloacetate), encoded by k141_10_127.
- 2 Hydrogen peroxide => 2 H2O + O2 in the periplasm. Catalase  periplasm, encoded by k141_703_121.
- ATP + CO2 + Ammonia => ADP + Carbamoyl phosphate + H+ in the cytosol. Carbamate kinase, encoded by k141_470_10.
- ATP + Ammonia + UTP => ADP + CTP + H+ + Phosphate in the cytosol. CTP synthase (NH3), encoded by k141_463_216.
- Cyanate + 2 H+ + Bicarbonate => 2 CO2 + Ammonia in the cytosol. Cyanate aminohydrolase, encoded by k141_391_167.
- Dihydromonapterin + H+ + NADH => NAD+ + Tetrahydromonapterin in the cytosol. Dihydromonapterin reductase, encoded by k141_907_6.
- 2 5 Diamino 6 hydroxy 4 5 phosphoribosylamino pyrimidine + H2O => 5-Amino-6-(5'-phosphoribosylamino)uracil + Ammonia in the cytosol. Diaminohydroxyphosphoribosylaminopyrimidine deaminase, encoded by k141_391_99.
- N2-Formyl-N1-(5-phospho-D-ribosyl)glycinamide + 2 H+ + 5,6,7,8-Tetrahydrofolate => N1-(5-Phospho-D-ribosyl)glycinamide + H2O + 5,10-Methenyltetrahydrofolate in the cytosol. FGFT, encoded by k141_700_8 or k141_703_241.
- Flavodoxin (oxidized) - obsolete + H+ + NADPH => Flavodoxin (reduced) - obsolete + NADP+ in the cytosol. Flavodoxin reductase (NADPH) (EC 1.19.1.1), encoded by (k141_242_117 and k141_777_91) or (k141_463_90 and k141_777_91).
- H+ + Bicarbonate <=> Carbonic acid in the cytosol. Carboxylic acid dissociation, spontaneous (no gene).
- L-Histidinol + NAD+ => 2 H+ + L-Histidinal + NADH in the cytosol. Histidinol dehydrogenase, encoded by k141_407_11.
- H2O + L-Histidinal + NAD+ => H+ + L-Histidine + NADH in the cytosol. Histidinal dehydrogenase, encoded by k141_407_11.
- H2O + 4 Porphobilinogen => 4 H+ + Hydroxymethylbilane + 4 Ammonia in the cytosol. Hydroxymethylbilane synthase, encoded by k141_839_45.
- H+ + L-Malate => CO2 + L-Lactate in the cytosol. Malolactic enzyme, encoded by k141_545_19.
- 2-C-methyl-D-erythritol 2,4-cyclodiphosphate + 2 Reduced ferredoxin + H+ => 2 Oxidized ferredoxin + 1-hydroxy-2-methyl-2-(E)-butenyl 4-diphosphate + H2O in the cytosol. 2C-methyl-D-erythritol 2,4 cyclodiphosphate dehydratase (FRDX), encoded by k141_10_68.
- Hydrogen peroxide + H+ + NADH => 2 H2O + NAD+ in the cytosol. NADH peroxidase (EC 1.11.1.1), encoded by k141_463_289 or (k141_242_182 and k141_242_183).
- H+ + NADH + O2 => Hydrogen peroxide + NAD+ in the cytosol. NADH oxidase (EC 1.6.3.1, 1.6.3.3), encoded by k141_242_182 or k141_463_289.
- H2O + Phosphonate => Hydrogen + Phosphate in the periplasm. Phosphonate hydrogenase (periplasm), encoded by k141_391_130.
- Farnesyl diphosphate + 4 Isopentenyl diphosphate => All-trans-Heptaprenyl diphosphate + 4 Diphosphate in the cytosol. Prenyl transferase, encoded by k141_670_171.
- L-Threonine => 2-Oxobutanoate + H+ + Ammonia in the cytosol. L-threonine deaminase, encoded by k141_839_73.
- GTP + Thymidine => DTMP + GDP + H+ in the cytosol. Thymidine kinase GTPThymidine, encoded by k141_647_7.
- C'-(3-Indolyl)-glycerol 3-phosphate => Glyceraldehyde 3-phosphate + Indole in the cytosol. Tryptophan synthase, encoded by k141_93_87 and k141_93_88.
- Indole + L-Serine <=> H2O + L-Tryptophan in the cytosol. Tryptophan synthase, encoded by k141_93_87 and k141_93_88.
- Indolepyruvate + L-Phenylalanine <=> Phenylpyruvate + L-Tryptophan in the cytosol. Aromatic amino acid aminotransferase phenylalanine, encoded by k141_242_188.
- 4-Methyl-2-oxopentanoate + L-Phenylalanine <=> L-Leucine + Phenylpyruvate in the cytosol. Aromatic amino acid aminotransferase phenylalanine, encoded by k141_242_188.
- 4-Methyl-2-oxopentanoate + L-Tryptophan <=> Indolepyruvate + L-Leucine in the cytosol. Aromatic amino acid aminotransferase tryptophan, encoded by k141_242_188.
- (S)-3-Methyl-2-oxopentanoate + L-Tryptophan <=> L-Isoleucine + Indolepyruvate in the cytosol. Aromatic amino acid aminotransferase tryptophan, encoded by k141_242_188.
- (S)-3-Methyl-2-oxopentanoate + L-Phenylalanine <=> L-Isoleucine + Phenylpyruvate in the cytosol. Aromatic amino acid aminotransferase phenylalanine, encoded by k141_242_188.
- (S)-3-Methyl-2-oxopentanoate + L-Tyrosine <=> 3-(4-Hydroxyphenyl)pyruvate + L-Isoleucine in the cytosol. Aromatic amino acid aminotransferase tyrosine, encoded by k141_242_188.
- 4-Methyl-2-oxopentanoate + L-Tyrosine <=> 3-(4-Hydroxyphenyl)pyruvate + L-Leucine in the cytosol. Aromatic amino acid aminotransferase tyrosine, encoded by k141_242_188.
- Phenylpyruvate + L-Tyrosine <=> 3-(4-Hydroxyphenyl)pyruvate + L-Phenylalanine in the cytosol. Aromatic amino acid aminotransferase tyrosine, encoded by k141_242_188.
- Indolepyruvate + L-Tyrosine <=> 3-(4-Hydroxyphenyl)pyruvate + L-Tryptophan in the cytosol. Aromatic amino acid aminotransferase tyrosine, encoded by k141_242_188.
- 3'-Phosphoadenylylselenate + Glutaredoxin (reduced) => Glutaredoxin (oxidized) + 2 H+ + Adenosine 3',5'-bisphosphate + Selenite in the cytosol. Phosphoadenylyl selenate reductase  glutaredoxin, encoded by k141_658_45.
- Glutaredoxin (oxidized) + 2 Reduced glutathione => Glutaredoxin (reduced) + Oxidized glutathione in the cytosol. Glutaredoxin reductase (EC 1.8.4.2), encoded by k141_152_22 or k141_610_50 or k141_658_45 or k141_703_44.
- ATP + L-Glutamate + Ammonia => ADP + L-Glutamine + Phosphate in the cytosol. Glutamine synthetase, encoded by k141_992_4.
- L-Glutamine + H2O => L-Glutamate + H+ + Ammonia in the cytosol. Glutaminase, encoded by k141_473_23.
- ATP + L-Glutamate + TRNA (Glu) => AMP + L-Glutamyl-tRNA(Glu) + Diphosphate in the cytosol. Glutamyl tRNA synthetase, encoded by k141_700_93.
- Glyoxylate + 2 H+ + NADH + Ammonia => Glycine + H2O + NAD+ in the cytosol. Glycine oxidoreductase (NADH), encoded by k141_74_10.
- Glycine + H2O + O2 => Glyoxylate + Hydrogen peroxide + H+ + Ammonia in the cytosol. Glycine oxidase, encoded by k141_7_17.

Genes: k141_545_18, k141_700_116, k141_761_228, k141_839_77, k141_979_6, k141_761_265, k141_110_6, k141_391_14, k141_839_66, k141_658_45, k141_470_11, k141_470_12, k141_74_10, k141_250_191, k141_93_84, k141_610_27, k141_10_127, k141_703_121, k141_470_10, k141_463_216, k141_391_167, k141_907_6, k141_391_99, k141_700_8, k141_703_241, k141_242_117, k141_777_91, k141_463_90, k141_992_4, k141_473_23, k141_700_93, k141_7_17, k141_152_22, k141_610_50, k141_703_44, k141_407_11, k141_839_45, k141_545_19, k141_10_68, k141_463_289, k141_242_182, k141_242_183, k141_391_130, k141_670_171, k141_839_73, k141_647_7, k141_93_87, k141_93_88, k141_242_188